A KEGG organism pathway
Organism: Streptococcus pneumoniae R6 (avirulent serotype 2) (Prokaryotes > Bacteria > Bacilli > Streptococcus)
Derived from the reference map by orthology, which does not show that the pathway is active here.

Reaction sequence 1:
1) Pyruvate => (S)-2-Acetolactate. (S)-2-Acetolactate + CO2 <=> 2 Pyruvate (R00226, EC 2.2.1.6). Catalysed by acetolactate synthase I/II/III large subunit: ilvB (spr0401); acetolactate synthase I/III small subunit: ilvN (spr0402).
2) (S)-2-Acetolactate <=> 3-Hydroxy-3-methyl-2-oxobutanoic acid (R05071, EC 1.1.1.86). Catalysed by ketol-acid reductoisomerase: ilvC (spr0403).
3) 3-Hydroxy-3-methyl-2-oxobutanoic acid => (R)-2,3-Dihydroxy-3-methylbutanoate. (R)-2,3-Dihydroxy-3-methylbutanoate + NADP+ <=> 3-Hydroxy-3-methyl-2-oxobutanoic acid + NADPH + H+ (R04440, EC 1.1.1.86). Catalysed by ketol-acid reductoisomerase: ilvC.
  Alternative to steps 2-3: (S)-2-Acetolactate => (R)-2,3-Dihydroxy-3-methylbutanoate. (R)-2,3-Dihydroxy-3-methylbutanoate + NADP+ <=> (S)-2-Acetolactate + NADPH + H+ (R04439, EC 1.1.1.86). Catalysed by ketol-acid reductoisomerase: ilvC.
4) (R)-2,3-Dihydroxy-3-methylbutanoate => 3-Methyl-2-oxobutanoic acid. (R)-2,3-Dihydroxy-3-methylbutanoate <=> 3-Methyl-2-oxobutanoic acid + H2O (R04441, EC 4.2.1.9). Catalysed by dihydroxy-acid dehydratase: ilvD (spr1935).
5) 3-Methyl-2-oxobutanoic acid <=> L-Valine. L-Valine + 2-Oxoglutarate <=> 3-Methyl-2-oxobutanoic acid + L-Glutamate (R01214, EC 2.6.1.42). Catalysed by branched-chain amino acid aminotransferase: ilvE (spr0758).
6) New starting compound: 2-Oxobutanoate => (S)-2-Aceto-2-hydroxybutanoate. Pyruvate + 2-Oxobutanoate <=> (S)-2-Aceto-2-hydroxybutanoate + CO2 (R08648, EC 2.2.1.6). Catalysed by acetolactate synthase I/II/III large subunit: ilvB; acetolactate synthase I/III small subunit: ilvN.
7) (S)-2-Aceto-2-hydroxybutanoate <=> (R)-3-Hydroxy-3-methyl-2-oxopentanoate (R05069, EC 1.1.1.86). Catalysed by ketol-acid reductoisomerase: ilvC.
8) (R)-3-Hydroxy-3-methyl-2-oxopentanoate => (R)-2,3-Dihydroxy-3-methylpentanoate. (R)-2,3-Dihydroxy-3-methylpentanoate + NADP+ <=> (R)-3-Hydroxy-3-methyl-2-oxopentanoate + NADPH + H+ (R05068, EC 1.1.1.86). Catalysed by ketol-acid reductoisomerase: ilvC.
9) (R)-2,3-Dihydroxy-3-methylpentanoate => (S)-3-Methyl-2-oxopentanoic acid. (R)-2,3-Dihydroxy-3-methylpentanoate <=> (S)-3-Methyl-2-oxopentanoic acid + H2O (R05070, EC 4.2.1.9). Catalysed by dihydroxy-acid dehydratase: ilvD.
10) (S)-3-Methyl-2-oxopentanoic acid <=> L-Isoleucine. L-Isoleucine + 2-Oxoglutarate <=> (S)-3-Methyl-2-oxopentanoic acid + L-Glutamate (R02199, EC 2.6.1.42). Catalysed by branched-chain amino acid aminotransferase: ilvE.

Further reactions:
  (R)-2-Methylmalate => 2-Methylmaleate. (R)-2-Methylmalate <=> 2-Methylmaleate + H2O (R03896, EC 4.2.1.35). Catalysed by 3-isopropylmalate/(R)-2-methylmalate dehydratase small subunit: spr1133.
  2-Methylmaleate => D-erythro-3-Methylmalate. 2-Methylmaleate + H2O <=> D-erythro-3-Methylmalate (R03898, EC 4.2.1.35). Catalysed by 3-isopropylmalate/(R)-2-methylmalate dehydratase small subunit: spr1133.
  D-erythro-3-Methylmalate => 2-Oxobutanoate. 2-Oxobutanoate + CO2 + NADH + H+ <=> D-erythro-3-Methylmalate + NAD+ (R00994, EC 1.1.1.85). Catalysed by 3-isopropylmalate dehydrogenase: leuB (spr1135).
  alpha-Isopropylmalate => 2-Isopropylmaleate. alpha-Isopropylmalate <=> 2-Isopropylmaleate + H2O (R03968, EC 4.2.1.33). Catalysed by 3-isopropylmalate/(R)-2-methylmalate dehydratase small subunit: spr1133.
  2-Isopropylmaleate => (2R,3S)-3-Isopropylmalate. (2R,3S)-3-Isopropylmalate <=> 2-Isopropylmaleate + H2O (R04001, EC 4.2.1.33). Catalysed by 3-isopropylmalate/(R)-2-methylmalate dehydratase small subunit: spr1133.
  (2R,3S)-3-Isopropylmalate => (2S)-2-Isopropyl-3-oxosuccinate. (2R,3S)-3-Isopropylmalate + NAD+ <=> (2S)-2-Isopropyl-3-oxosuccinate + NADH + H+ (R04426, EC 1.1.1.85). Catalysed by 3-isopropylmalate dehydrogenase: leuB.
  L-Aspartate => 4-Phospho-L-aspartate. ATP + L-Aspartate <=> ADP + 4-Phospho-L-aspartate (R00480, EC 2.7.2.4). Catalysed by aspartate kinase: lysC (spr0374).
  4-Phospho-L-aspartate => L-Aspartate 4-semialdehyde. L-Aspartate 4-semialdehyde + Orthophosphate + NADP+ <=> 4-Phospho-L-aspartate + NADPH + H+ (R02291, EC 1.2.1.11). Catalysed by aspartate-semialdehyde dehydrogenase: asd (spr0918).
  2-Oxoglutarate <=> L-Glutamate. L-Alanine + 2-Oxoglutarate <=> Pyruvate + L-Glutamate (R00258, EC 2.6.1.2). Catalysed by alanine-synthesizing transaminase: aspC (spr1808).
  2-Oxoglutarate => Succinyl-CoA. 2-Oxoglutarate + CoA + NAD+ <=> Succinyl-CoA + CO2 + NADH + H+ (R08549, EC 1.2.1.105). Catalysed by dihydrolipoyl dehydrogenase: acoL (spr1048).
  2-Oxoadipate => Glutaryl-CoA. 2-Oxoadipate + CoA + NAD+ <=> Glutaryl-CoA + CO2 + NADH + H+ (R01933, EC 1.2.1.-). Catalysed by dihydrolipoyl dehydrogenase: acoL.
  Pyruvate => Acetyl-CoA. Pyruvate + CoA + NAD+ <=> Acetyl-CoA + CO2 + NADH + H+ (R00209, EC 1.2.1.104). Catalysed by pyruvate dehydrogenase E1 component subunit alpha: acoA (spr1051); pyruvate dehydrogenase E1 component subunit beta: acoB (spr1050); dihydrolipoyl dehydrogenase: acoL; pyruvate dehydrogenase E2 component (dihydrolipoyllysine-residue acetyltransferase): acoC (spr1049).
  (S)-2-Acetolactate => (R)-Acetoin. (S)-2-Acetolactate <=> (R)-Acetoin + CO2 (R02948, EC 4.1.1.5). Catalysed by acetolactate decarboxylase: aldB (spr1249).
  3-Methyl-2-oxobutanoic acid => 2-Methylpropanoyl-CoA. 3-Methyl-2-oxobutanoic acid + CoA + NAD+ <=> 2-Methylpropanoyl-CoA + CO2 + NADH + H+ (R01210, EC 1.2.1.25). Catalysed by dihydrolipoyl dehydrogenase: acoL.
  2-Oxobutanoate <=> (S)-2-Aminobutanoate. (S)-2-Aminobutanoate + 2-Oxoglutarate <=> 2-Oxobutanoate + L-Glutamate (R10991, EC 2.6.1.42). Catalysed by branched-chain amino acid aminotransferase: ilvE.
  (S)-3-Methyl-2-oxopentanoic acid => (S)-2-Methylbutanoyl-CoA. (S)-3-Methyl-2-oxopentanoic acid + CoA + NAD+ <=> (S)-2-Methylbutanoyl-CoA + CO2 + NADH + H+ (R03171, EC 1.2.1.25). Catalysed by dihydrolipoyl dehydrogenase: acoL.
  alpha-Isopropylmalate => (2R,3S)-3-Isopropylmalate. (2R,3S)-3-Isopropylmalate <=> alpha-Isopropylmalate (R10170, EC 4.2.1.33). Catalysed by 3-isopropylmalate/(R)-2-methylmalate dehydratase small subunit: spr1133.
  (2R,3S)-3-Isopropylmalate => 4-Methyl-2-oxopentanoate. (2R,3S)-3-Isopropylmalate + NAD+ <=> 4-Methyl-2-oxopentanoate + CO2 + NADH + H+ (R10052, EC 1.1.1.85). Catalysed by 3-isopropylmalate dehydrogenase: leuB.
  4-Methyl-2-oxopentanoate <=> L-Leucine. L-Leucine + 2-Oxoglutarate <=> 4-Methyl-2-oxopentanoate + L-Glutamate (R01090, EC 2.6.1.42). Catalysed by branched-chain amino acid aminotransferase: ilvE.
  4-Methyl-2-oxopentanoate => 3-Methylbutanoyl-CoA. 4-Methyl-2-oxopentanoate + CoA + NAD+ <=> 3-Methylbutanoyl-CoA + CO2 + NADH + H+ (R01651, EC 1.2.1.25). Catalysed by dihydrolipoyl dehydrogenase: acoL.
  Links 2-Oxo-5-methylthiopentanoic acid and Homomethionine. 2-Oxo-5-methylthiopentanoic acid + L-Amino acid <=> Homomethionine + 2-Oxo acid (R08622, EC 2.6.1.-). Catalysed by branched-chain amino acid aminotransferase: ilvE.
  Links 2-Oxo-6-methylthiohexanoic acid and Dihomomethionine. 2-Oxo-6-methylthiohexanoic acid + L-Amino acid <=> Dihomomethionine + 2-Oxo acid (R08626, EC 2.6.1.-). Catalysed by branched-chain amino acid aminotransferase: ilvE.

This pathway is 2-Oxocarboxylic acid metabolism - Streptococcus pneumoniae R6 (avirulent serotype 2).
KEGG pathway spr01210
Class: Pathway map

Modules complete in this genome:
  Valine/isoleucine biosynthesis, pyruvate => valine / 2-oxobutanoate => isoleucine (M00019)
  Pyruvate oxidation, pyruvate => acetyl-CoA (M00307)
